Cardiolipin Biosynthesis CL(16:1(9Z)/16:1(9Z)/22:5(7Z,10Z,13Z,16Z,19Z)/22:5(4Z,7Z,10Z,13Z,16Z)) (SMP0027590, PW028467)

Organism: Homo sapiens
Category: Metabolite Pathway / Metabolic

Summary
Cardiolipin (CL) is an important component of the inner mitochondrial membrane where it constitutes about 20% of the total lipid composition. It is essential for the optimal function of numerous enzymes that are involved in mitochondrial energy metabolism. (Wikipedia) Cardiolipin biosynthesis occurs mainly in the mitochondria, but there also exists an alternative synthesis route for CDP-diacylglycerol that takes place in the endoplasmic reticulum. This second route may supplement this pathway. All membrane-localized enzymes are coloured dark green in the image. First, dihydroxyacetone phosphate (or glycerone phosphate) from glycolysis is used by the cytosolic enzyme glycerol-3-phosphate dehydrogenase [NAD(+)] to synthesize sn-glycerol 3-phosphate. Second, the mitochondrial outer membrane enzyme glycerol-3-phosphate acyltransferase esterifies an acyl-group to the sn-1 position of sn-glycerol 3-phosphate to form 1-acyl-sn-glycerol 3-phosphate (lysophosphatidic acid or LPA). Third, the enzyme 1-acyl-sn-glycerol-3-phosphate acyltransferase converts LPA into phosphatidic acid (PA or 1,2-diacyl-sn-glycerol 3-phosphate) by esterifying an acyl-group to the sn-2 position of the glycerol backbone. PA is then transferred to the inner mitochondrial membrane to continue cardiolipin synthesis. Fourth, magnesium-dependent phosphatidate cytidylyltransferase catalyzes the conversion of PA into CDP-diacylglycerol. Fifth, CDP-diacylglycerol--glycerol-3-phosphate 3-phosphatidyltransferase synthesizes phosphatidylglycerophosphate (PGP). Sixth, phosphatidylglycerophosphatase and protein-tyrosine phosphatase dephosphorylates PGP to form phosphatidylglycerol (PG). Last, cardiolipin synthase catalyzes the synthesis of cardiolipin by transferring a phosphatidyl group from a second CDP-diacylglycerol to PG. It requires a divalent metal cation cofactor.

Proteins
Phosphatidate cytidylyltransferase 2 (CDS2, O95674); Cardiolipin synthase (CRLS1, Q9UJA2); CDP-diacylglycerol--glycerol-3-phosphate 3-phosphatidyltransferase, mitochondrial (PGS1, Q32NB8); Glycerol-3-phosphate acyltransferase 1, mitochondrial (GPAM, Q9HCL2); Glycerol-3-phosphate dehydrogenase [NAD(+)], cytoplasmic (GPD1, P21695); Phosphatidylglycerophosphatase and protein-tyrosine phosphatase 1 (PTPMT1, Q8WUK0); 1-acyl-sn-glycerol-3-phosphate acyltransferase epsilon (AGPAT5, Q9NUQ2)

Metabolites
CDP-DG(16:1(9Z)/16:1(9Z)); CDP-DG(22:5(7Z,10Z,13Z,16Z,19Z)/22:5(4Z,7Z,10Z,13Z,16Z)); CL(16:1(9Z)/16:1(9Z)/22:5(7Z,10Z,13Z,16Z,19Z)/22:5(4Z,7Z,10Z,13Z,16Z)); Coenzyme A; Cytidine monophosphate; Cytidine triphosphate; Dihydroxyacetone phosphate; Glycerol 3-phosphate; Hydrogen Ion; LPA(16:1(9Z)/0:0); NAD; NADH; PA(16:1(9Z)/16:1(9Z)); PG(16:1(9Z)/16:1(9Z)); PGP(16:1(9Z)/16:1(9Z)); Palmitoleyl-CoA; Phosphate; Pyrophosphate; Water

Reactions and transport
1. NADH + Dihydroxyacetone phosphate + Hydrogen Ion => NAD + Glycerol 3-phosphate; catalyst: Glycerol-3-phosphate dehydrogenase [NAD(+)], cytoplasmic (GPD1)
2. Palmitoleyl-CoA + Glycerol 3-phosphate => Coenzyme A + LPA(16:1(9Z)/0:0); catalyst: Glycerol-3-phosphate acyltransferase 1, mitochondrial (GPAM)
3. LPA(16:1(9Z)/0:0) + Palmitoleyl-CoA => Coenzyme A + PA(16:1(9Z)/16:1(9Z)); catalyst: 1-acyl-sn-glycerol-3-phosphate acyltransferase epsilon (AGPAT5)
4. Cytidine triphosphate + PA(16:1(9Z)/16:1(9Z)) => CDP-DG(16:1(9Z)/16:1(9Z)) + Pyrophosphate; catalyst: Phosphatidate cytidylyltransferase 2 (CDS2); EC 2.7.7.41
5. CDP-DG(16:1(9Z)/16:1(9Z)) + Glycerol 3-phosphate => Cytidine monophosphate + PGP(16:1(9Z)/16:1(9Z)); catalyst: CDP-diacylglycerol--glycerol-3-phosphate 3-phosphatidyltransferase, mitochondrial (PGS1); EC 2.7.8.5
6. PGP(16:1(9Z)/16:1(9Z)) + Water => PG(16:1(9Z)/16:1(9Z)) + Phosphate; catalyst: Phosphatidylglycerophosphatase and protein-tyrosine phosphatase 1 (PTPMT1)
7. PG(16:1(9Z)/16:1(9Z)) + CDP-DG(22:5(7Z,10Z,13Z,16Z,19Z)/22:5(4Z,7Z,10Z,13Z,16Z)) => Cytidine monophosphate + CL(16:1(9Z)/16:1(9Z)/22:5(7Z,10Z,13Z,16Z,19Z)/22:5(4Z,7Z,10Z,13Z,16Z)); catalyst: Cardiolipin synthase (CRLS1)

Linked pathways
Glycolysis via Dihydroxyacetone phosphate

References
PMID 16678169, PMID 21173190, PMID 22409430, PMID 18238778, PMID 16460752, PMID 24549054, PMID 7772607, PMID 14702039, PMID 17974005